TRANSPORT, NUCLEAR in an organism or community that the file does not name
Subsystem of reduced_model_S30 (LewisLabUCSD/iCHO3K), a genome-scale metabolic model of an organism or community that the file does not name. It holds 39 reactions and 3 genes.

reaction | equation | compartment | EC | gene rule | PMID
1a25DHVITD3TRn: tanslocation of 1-alpha,25-Dihydroxyvitamin D3 to nucleus | 1-alpha,25-dihydroxyvitamin d3 [cytosol] => 1-alpha,25-dihydroxyvitamin d3 [nucleus] | several | - | Vdr | -
ATPtn: ATP diffusion in nucleus | atp c10h12n5o13p3 [cytosol] <=> atp c10h12n5o13p3 [nucleus] | several | - | - | -
CMPACNAtn: CMP-Sia nuclear export | cmp-n-acetylneuraminate [nucleus] => cmp-n-acetylneuraminate [cytosol] | several | - | - | -
CTPtn: CTP diffusion in nucleus | ctp c9h12n3o14p3 [cytosol] <=> ctp c9h12n3o14p3 [nucleus] | several | - | - | -
DATPtn: dATP diffusion in nucleus | datp c10h12n5o12p3 [cytosol] <=> datp c10h12n5o12p3 [nucleus] | several | - | - | -
DCTPtn: dCTP diffusion in nucleus | dctp c9h12n3o13p3 [cytosol] <=> dctp c9h12n3o13p3 [nucleus] | several | - | - | -
DGTPtn: dGTP diffusion in nucleus | dgtp c10h12n5o13p3 [cytosol] <=> dgtp c10h12n5o13p3 [nucleus] | several | - | - | -
DIDPtn: dIDP nuclear transport | didp; 2'-deoxyinosine-5'-diphosphate(3-) [cytosol] <=> didp; 2'-deoxyinosine-5'-diphosphate(3-) [nucleus] | several | - | - | -
DITPtn: dITP nuclear transport | ditp(4-) [cytosol] <=> ditp(4-) [nucleus] | several | - | - | -
DTDPtn: dTDP nuclear transport | dtdp c10h13n2o11p2 [cytosol] <=> dtdp c10h13n2o11p2 [nucleus] | several | - | - | -
DUDPtn: dUDP nuclear transport | dudp c9h11n2o11p2 [cytosol] <=> dudp c9h11n2o11p2 [nucleus] | several | - | - | -
DUMPtn: dUMP nuclear transport | dump c9h11n2o8p [cytosol] <=> dump c9h11n2o8p [nucleus] | several | - | - | -
FORtrn: Formate transport, nuclear | formate [cytosol] <=> formate [nucleus] | several | - | - | -
GTPtn: GTP diffusion in nucleus | gtp c10h12n5o14p3 [cytosol] <=> gtp c10h12n5o14p3 [nucleus] | several | - | - | -
H2O2tn: hydrogen peroxide nuclear transport | hydrogen peroxide [cytosol] <=> hydrogen peroxide [nucleus] | several | - | - | -
H2Otn: H2O transport, nuclear | h2o [nucleus] <=> h2o [cytosol] | several | - | - | -
HMR_2585: Prostaglandin-Endoperoxide Synthase | H+ + o2 + NADPH + 5,8,11,14,17-eicosapentenoic acid => h2o + NADP+ + 18r-hepe | cytosol | - | Ptgs2 or Ptgs1 | -
IDPtn: IDP nuclear transport | idp c10h11n4o11p2 [cytosol] <=> idp c10h11n4o11p2 [nucleus] | several | - | - | -
ITPtn: ITP nuclear transport | itp c10h11n4o14p3 [cytosol] <=> itp c10h11n4o14p3 [nucleus] | several | - | - | -
MI13456Ptn: inositol 1,3,4,5,6-pentakisphosphate nuclear transport (diffusion) | myo-inositol 1,3,4,5,6-pentakisphosphate(10-) [cytosol] <=> myo-inositol 1,3,4,5,6-pentakisphosphate(10-) [nucleus] | several | - | - | -
MINOHPtn: inositol hexakisphosphate nuclear transport (diffusion) | Phytic acid [cytosol] <=> Phytic acid [nucleus] | several | - | - | -
NADtn: NAD transport, nuclear through pores | NAD+ [nucleus] <=> NAD+ [cytosol] | several | - | - | -
NH4tn: ammonia nuclear transport | ammonium [cytosol] <=> ammonium [nucleus] | several | - | - | -
NICRNTtn: NICRNT transport, nuclear trhough pore | nicotinate d-ribonucleotide [cytosol] <=> nicotinate d-ribonucleotide [nucleus] | several | - | - | -
NMNtn: NMN transport, nuclear through pore | nmn c11h14n2o8p [cytosol] <=> nmn c11h14n2o8p [nucleus] | several | - | - | -
O2Stn: superoxide anion transport via diffusion (nucleus) | superoxide anion [cytosol] <=> superoxide anion [nucleus] | several | - | - | -
PItn: phosphate transport, nuclear | phosphate [nucleus] <=> phosphate [cytosol] | several | - | - | -
PPPItn: Inorganic triphosphate transport through nuclear pore | inorganic triphosphate [cytosol] <=> triphosphate(4-) [nucleus] | several | - | - | -
SameRxns015 | prostaglandin e3 [nucleus] <=> prostaglandin e3 [extracellular space] | several | - | - | -
SameRxns099 | sulfate [nucleus] <=> sulfate [cytosol] | several | - | - | -
SameRxns106 | amp c10h12n5o7p [nucleus] <=> amp c10h12n5o7p [cytosol] | several | - | - | -
SameRxns107 | h2o + amp c10h12n5o7p => phosphate + adenosine | nucleus | - | - | -
SameRxns163 | NADPH [cytosol] => nadph(-4) [nucleus] | several | - | - | -
SameRxns164 | nadp(-3) [nucleus] => NADP+ [cytosol] | several | - | - | -
PAPS: Transport of PAPS, nuclear | 3'-phosphoadenosine 5'-phosphosulfate; (2r,3s,4r,5r)-5-(6-amino-9h-purin-9-yl)-4-hydroxy-2-({[(sulfonatooxy)phosphinato]oxy}methyl)oxolan-3-yl phosphate [lysosome] <=> 3'-phosphoadenosine 5'-phosphosulfate; (2r,3s,4r,5r)-5-(6-amino-9h-purin-9-yl)-4-hydroxy-2-({[(sulfonatooxy)phosphinato]oxy}methyl)oxolan-3-yl phosphate [nucleus] | several | - | - | -
HMR_8639 | DNA [cytosol] <=> DNA [nucleus] | several | - | - | -
HMR_9673 | tetrahydrobiopterin [nucleus] <=> tetrahydrobiopterin [cytosol] | several | - | - | -
GD1Atn: Transport of Gd1A | n-acetylneuraminosyl-d-galactosyl-n-acetyl-d-galactosaminyl-(n-acetylneuraminosyl)-d-galactosyl-d-glucosylceramide dianion [cytosol] => n-acetylneuraminosyl-d-galactosyl-n-acetyl-d-galactosaminyl-(n-acetylneuraminosyl)-d-galactosyl-d-glucosylceramide dianion [nucleus] | several | - | - | -
HMR_2564 | 5,8,11,14,17-eicosapentenoic acid [cytosol] <=> 5,8,11,14,17-eicosapentenoic acid [nucleus] | several | - | - | -

Genes: Vdr, Ptgs2, Ptgs1